SRR9206220.asm1 (Gibbons-Lab/2021_microbiome_course_data): Lipids
Organism: an organism or community that the file does not name
4 reactions and 6 genes.
The model file names no subsystems; reactions are grouped by the subsystem or pathway that their identifiers have in BiGG, VMH, KEGG or MetaCyc, so a group may be only a fragment of its pathway.

1. Acyl CoA dehydrogenase  decanoyl CoA, EC 1.3.99.3
   Decanoyl CoA + NAD+ ⇌ Trans-Dec-2-enoyl-CoA + H+ + NADH  (cytosol)
   Genes: k141_1531_3
   MetaNetX MNXR95312

2. Acyl CoA dehydrogenase  dodecanoyl CoA
   Dodecanoyl CoA n C120CoA + NAD+ ⇌ H+ + NADH + Trans Dodec 2 enoyl CoA  (cytosol)
   Genes: k141_1531_3
   MetaNetX MNXR95314

3. Acyl-CoA dehydrogenase (hexadecanoyl-CoA)
   NAD+ + Palmitoyl-CoA (n-C16:0CoA) ⇌ H+ + Trans-Hexadec-2-enoyl-CoA + NADH  (cytosol)
   Genes: k141_1531_3
   Rhea 46072, 46073; MetaNetX MNXR95316

4. B-ketoacyl synthetase (n-C14:0), EC 2.3.1.41
   Acetyl-CoA + 17 H+ + 6 Malonyl CoA + 12 NADPH → 6 CO2 + 7 CoA + 5 H2O + 12 NADP+ + Tetradecanoate (n-C14:0)  (cytosol)
   Genes: (k141_2050_5 and k141_2069_16 and k141_2578_5 and k141_57_3) or (k141_1707_2 and k141_2050_5 and k141_2069_16 and k141_2578_5 and k141_57_3)
   MetaNetX MNXR100917